One subsystem of SRR9222456.asm1 (Gibbons-Lab/2021_microbiome_course_data), a genome-scale metabolic model of an organism or community that the file does not name: 13 reactions and 1 gene.
The model file names no subsystems; reactions are grouped by the subsystem or pathway that their identifiers have in BiGG, VMH, KEGG or MetaCyc, so a group may be only a fragment of its pathway.

reaction | equation | compartment | EC | gene rule | PMID
Aminopeptidase  Ala His | L alaninylhistidine + H2O -> L-Alanine + L-Histidine | cytosol | - | k79_53_41 | -
Aminopeptidase  Ala Leu | L alaninylleucine + H2O -> L-Alanine + L-Leucine | cytosol | - | k79_53_41 | -
Hydrolysis of Leucylleucine in the small intestine for cellular uptake | H2O + Leucylleucine <-> 2 L-Leucine | cytosol | 3.4.13 | k79_53_41 | -
Aminopeptidase  Ala Thr | L alaninylthreonine + H2O -> L-Alanine + L-Threonine | cytosol | - | k79_53_41 | -
Aminopeptidase  Ala Trp | L alaninyltryptophan + H2O -> L-Alanine + L-Tryptophan | cytosol | - | k79_53_41 | -
Aminopeptidase  Gly Gln | L glycinylglutamine + H2O -> L-Glutamine + Glycine | cytosol | - | k79_53_41 | -
Aminopeptidase  Gly Glu | L glycinylglutamate + H2O -> L-Glutamate + Glycine | cytosol | - | k79_53_41 | -
Aminopeptidase  Gly Met | L Glycinylmethionine + H2O -> Glycine + L-Methionine | cytosol | - | k79_53_41 | -
Aminopeptidase  Gly Ser | L glycinylserine + H2O -> Glycine + L-Serine | cytosol | - | k79_53_41 | -
Aminopeptidase  His Gly | H2O + L histidinylglycine -> Glycine + L-Histidine | cytosol | - | k79_53_41 | -
Aminopeptidase  His His | H2O + L histidinylhistidine -> 2 L-Histidine | cytosol | - | k79_53_41 | -
Hydrolysis of glycylycine for uptake | Glycylglycine + H2O -> 2 Glycine | cytosol | - | k79_53_41 | -
Hydrolysis of glycylphenylalanine | Glycylphenylalanine + H2O -> Glycine + L-Phenylalanine | cytosol | 3.4.11.2 | k79_53_41 | -

Subsystem: Alternate Carbon and Nitrogen source, Dipeptide Metabolism